Glycerophospholipid metabolism in Acinetobacter johnsonii CIP 64 6 (part 1 of 2)
Subsystem of AGORA2 Acinetobacter johnsonii CIP 64 6, a genome-scale metabolic model of Acinetobacter johnsonii CIP 64 6, version 2.01. It holds 191 reactions and 58 genes.

reaction | equation | compartment | EC | gene rule | PMID
CDPcholine:1-alkenyl-2-acylglycerol cholinephosphotransferase | 1-Alkenyl-2-acylglycerol + CDPcholine ⇌ Choline plasmalogen + CMP + H+ | cytosol | - | WP_004696339.1 | -
Alkyl Acylglycerol Phosphoethanolamine Transferase | 1-alkyl 2-acylglycerol + CDP-ethanolamine(1-) + H+ → 1-alkyl 2-acylglycerol 3-phosphoethanolamine + CMP + H2O | cytosol | - | F986_RS02010 or WP_004691502.1 | -
Acetyl-CoA:1-alkyl-sn-glycero-3-phosphate 2-O-acetyltransferase | 1-alkyl-sn-glycerol 3-phosphate(1-) + Acetyl-CoA + H+ ⇌ 2-Acetyl-1-alkyl-sn-glycero-3-phosphate + CoA | cytosol | - | F986_RS10365 or WP_004694759.1 | -
14-methyl-hexa-decanoyl-ACP[acyl-carrier-protein] transferase | 14-methyl-hexa-decanoyl-ACP + CoA ⇌ acyl carrier protein + fa12coa,Anteiso-C17:0 CoA Anteisoheptadecanoyl-CoA | cytosol | 2.3.1.180 | WP_004695349.1 or F986_RS11765 | -
2-methylbutanoyl-CoA[acyl-carrier-protein] transferase | 2-methylbutanoyl-CoA(4-) + acyl carrier protein ⇌ 2-methylbutanoyl-ACP,2-methylbutyryl-ACP + CoA | cytosol | 2.3.1.180 | F986_RS11765 or WP_004695349.1 | -
12-methyl-tetra-decanoyl-ACP[acyl-carrier-protein] transferase | 12-methyl-tetra-decanoyl-ACP + CoA ⇌ acyl carrier protein + fa4coa,Anteiso-C15:0 CoA Anteisopentadecanoyl-CoA | cytosol | 2.3.1.180 | F986_RS11765 or WP_004695349.1 | -
2-methylpropionyl-CoA[acyl-carrier-protein] transferase | acyl carrier protein + isobutyryl-CoA(4-) ⇌ 2-methylpropionyl-ACP,isobutyryl-ACP + CoA | cytosol | 2.3.1.180 | WP_004695349.1 or F986_RS11765 | -
14-methyl-pentadecanoyl-ACP[acyl-carrier-protein] transferase | 14-methyl-pentadecanoyl-ACP + CoA ⇌ acyl carrier protein + fa6coa,Iso-C16:0 CoA Isohexadecanoyl-CoA | cytosol | 2.3.1.180 | WP_004695349.1 or F986_RS11765 | -
15-methyl-hexa-decanoyl-ACP[acyl-carrier-protein] transferase | 15-methyl-hexa-decanoyl-ACP + CoA ⇌ acyl carrier protein + fa11coa, Iso-C17:0 CoA Isoheptadecanoyl-CoA | cytosol | 2.3.1.180 | F986_RS11765 or WP_004695349.1 | -
13-methyl-tetra-decanoyl-ACP[acyl-carrier-protein] transferase | 13-methyl-tetra-decanoyl-ACP + CoA ⇌ acyl carrier protein + fa3coa,Iso-C15:0 CoA Isopentadecanoyl-CoA | cytosol | 2.3.1.180 | WP_004695349.1 or F986_RS11765 | -
12-methyl-tridecanoyl-ACP[acyl-carrier-protein] transferase | 12-methyl-tridecanoyl-ACP + CoA ⇌ acyl carrier protein + fa1coa,Iso-C14:0 CoA Isotetradecanoyl-CoA | cytosol | 2.3.1.180 | WP_004695349.1 or F986_RS11765 | -
3-methylbutanoyl-CoA[acyl-carrier-protein] transferase | acyl carrier protein + Isovaleryl-CoA ⇌ 3-methylbutanoyl-ACP,isovaleryl-ACP + CoA | cytosol | 2.3.1.180 | F986_RS11765 or WP_004695349.1 | -
hexadecanoyl-ACP[acyl-carrier-protein] transferase | CoA + Palmitoyl-ACP (n-C16:0ACP) ⇌ acyl carrier protein + Palmitoyl-CoA (n-C16:0CoA) | cytosol | 2.3.1.180 | WP_004695349.1 or F986_RS11765 | -
stearyl-ACP[acyl-carrier-protein] transferase | CoA + Octadecanoyl-ACP (n-C18:0ACP) ⇌ acyl carrier protein + Stearoyl-CoA (n-C18:0CoA) | cytosol | 2.3.1.180 | F986_RS11765 or WP_004695349.1 | -
tetradecanoyl-ACP[acyl-carrier-protein] transferase | CoA + Myristoyl-ACP (n-C14:0ACP) ⇌ acyl carrier protein + Tetradecanoyl-CoA (n-C14:0CoA) | cytosol | 2.3.1.180 | WP_004695349.1 or F986_RS11765 | -
myristoyl-1-acylglycerol-3-phosphate O-acyltransferase | 1-tetradecanoyl-sn-glycerol 3-phosphate + Tetradecanoyl-CoA (n-C14:0CoA) → CoA + 1,2-ditetradecanoyl-sn-glycerol 3-phosphate | cytosol | 2.3.1.51 | F986_RS08920 or F986_RS11140 or F986_RS09980 | -
CDP-diacylglycerol synthetase (n-C14:0) | CTP + H+ + 1,2-ditetradecanoyl-sn-glycerol 3-phosphate → CDP-1,2-ditetradecanoylglycerol + Diphosphate | cytosol | 2.7.7.41 | F986_RS15095 or F986_RS08925 | -
Phosphatidylglycerol synthase (n-C14:0) | CDP-1,2-ditetradecanoylglycerol + Glycerol 3-phosphate → CMP + H+ + Phosphatidylglycerophosphate (ditetradecanoyl, n-C14:0) | cytosol | 2.7.8.5 | F986_RS08900 or F986_RS05060 or WP_004692729.1 | -
phosphatidylglycerol phosphate phosphatase (n-C14:0) | H2O + Phosphatidylglycerophosphate (ditetradecanoyl, n-C14:0) → Phosphatidylglycerol (ditetradecanoyl, n-C14:0) + phosphate | cytosol | 3.1.3.27 | F986_RS00420 or WP_004684286.1 | -
myristoyl-cardiolipin synthase | 2 Phosphatidylglycerol (ditetradecanoyl, n-C14:0) ⇌ cardiolipin (tetratetradecanoyl, n-C14:0) + Glycerol | cytosol | 2.7.8.- | F986_RS11145 or F986_RS06420 | -
palmitoyl-cardiolipin synthase | 2 Phosphatidylglycerol (dihexadecanoyl, n-C16:0) ⇌ cardiolipin (tetrahexadecanoyl, n-C16:0) + Glycerol | cytosol | 2.7.8.- | F986_RS06420 or F986_RS11145 | -
stearoyl-cardiolipin synthase | 2 Phosphatidylglycerol (dioctadecanoyl, n-C18:0) ⇌ cardiolipin (tetraoctadecanoyl, n-C18:0) + Glycerol | cytosol | 2.7.8.- | F986_RS11145 or F986_RS06420 | -
anteisopentadecanoyl-cardiolipin synthase | 2 Phosphatidylglycerol (12-methyl-tetradecanoyl, anteiso-C15) ⇌ cardiolipin (12-methyl-tetradecanoyl, anteiso-C15) + Glycerol | cytosol | 2.7.8.- | F986_RS06420 or F986_RS11145 | -
anteisoheptadecanoyl-cardiolipin synthase | 2 Phosphatidylglycerol (14-methyl-hexadecanoyl, anteiso-C17) ⇌ cardiolipin (14-methyl-hexadecanoyl, anteiso-C17) + Glycerol | cytosol | 2.7.8.- | F986_RS11145 or F986_RS06420 | -
isotetradecanoyl-cardiolipin synthase | 2 Phosphatidylglycerol (12-methyltridecanoyl, iso-C14) ⇌ cardiolipin (12-methyl-tridecanoyl, iso-C14) + Glycerol | cytosol | 2.7.8.- | F986_RS06420 or F986_RS11145 | -
isopentadecanoyl-cardiolipin synthase | 2 Phosphatidylglycerol (13-methyltetradecanoyl, iso-C15) ⇌ cardiolipin (13-methyl-tetradecanoyl, iso-C15) + Glycerol | cytosol | 2.7.8.- | F986_RS06420 or F986_RS11145 | -
isohexadecanoyl-cardiolipin synthase | 2 Phosphatidylglycerol (14-methylpentadecanoyl, iso-C16) ⇌ cardiolipin (14-methyl-pentadecanoyl, iso-C16) + Glycerol | cytosol | 2.7.8.- | F986_RS11145 or F986_RS06420 | -
isoheptadecanoyl-cardiolipin synthase | 2 Phosphatidylglycerol (15-methyl-hexadecanoyl, iso-C17) ⇌ cardiolipin (15-methyl-hexadecanoyl, iso-C17) + Glycerol | cytosol | 2.7.8.- | F986_RS06420 or F986_RS11145 | -
Glycerol Kinase | ATP + Glycerol → ADP + Glycerol 3-phosphate + H+ | cytosol | 2.7.1.30 | WP_004694833.1 or F986_RS10545 | -
glycerol-3-phosphate acyltransferase (C12:0) | Dodecanoyl-ACP (n-C12:0ACP) + Glycerol 3-phosphate → 1-acyl-sn-glycerol 3-phosphate(2-) + acyl carrier protein | cytosol | 2.3.1.15 | F986_RS01450 | -
1-tetradecanoyl-sn-glycerol 3-phosphate O-acyltransferase (n-C12:0) | 1-acyl-sn-glycerol 3-phosphate(2-) + Dodecanoyl-ACP (n-C12:0ACP) → acyl carrier protein + 1,2-didodecanoyl-sn-glycerol 3-phosphate | cytosol | 2.3.1.51 | F986_RS08920 or F986_RS11140 or F986_RS09980 | -
CDP-diacylglycerol synthetase (n-C12:0) | CTP + H+ + 1,2-didodecanoyl-sn-glycerol 3-phosphate → CDP-1,2-didodecanoylglycerol + Diphosphate | cytosol | 2.7.7.41 | F986_RS08925 or F986_RS15095 | -
Phosphatidylglycerol synthase (n-C12:0) | CDP-1,2-didodecanoylglycerol + Glycerol 3-phosphate → CMP + H+ + Phosphatidylglycerophosphate (didodecanoyl, n-C12:0) | cytosol | 2.7.8.5 | WP_004692729.1 or F986_RS08900 or F986_RS05060 | -
phosphatidylglycerol phosphate phosphatase (n-C14:0) | H2O + Phosphatidylglycerophosphate (didodecanoyl, n-C12:0) → Phosphatidylglycerol (didodecanoyl, n-C12:0) + phosphate | cytosol | 3.1.3.27 | F986_RS00420 or WP_004684286.1 | -
Phosphatidylserine syntase (n-C12:0) | CDP-1,2-didodecanoylglycerol + L-serine → CMP + H+ + phosphatidylserine (didodecanoyl, n-C12:0) | cytosol | 2.7.8.8 | F986_RS01040 or WP_004691212.1 | -
Phosphatidylserine decarboxylase (n-C12:0) | H+ + phosphatidylserine (didodecanoyl, n-C12:0) → CO2 + phosphatidylethanolamine (didodecanoyl, n-C12:0) | cytosol | 4.1.1.65 | WP_004691797.1 or F986_RS03055 | -
Lysophospholipase L1 (2-acylglycerophosphotidate, n-C12:0) | 1-acyl-sn-glycerol 3-phosphate(2-) + H2O → laurate + Glycerol 3-phosphate + H+ | cytosol | 3.1.1.5 | WP_004696940.1 or F986_RS12765 or F986_RS16175 or F986_RS15765 or F986_RS13730 | -
glycerol-3-phosphate acyltransferase (C14:0) | Glycerol 3-phosphate + Myristoyl-ACP (n-C14:0ACP) → 1-tetradecanoyl-sn-glycerol 3-phosphate + acyl carrier protein | cytosol | 2.3.1.15 | F986_RS01450 | -
1-tetradecanoyl-sn-glycerol 3-phosphate O-acyltransferase (n-C14:0) | 1-tetradecanoyl-sn-glycerol 3-phosphate + Myristoyl-ACP (n-C14:0ACP) → acyl carrier protein + 1,2-ditetradecanoyl-sn-glycerol 3-phosphate | cytosol | 2.3.1.51 | F986_RS08920 or F986_RS09980 or F986_RS11140 | -
Lysophospholipase L1 (2-acylglycerophosphotidate, n-C14:0) | 1-tetradecanoyl-sn-glycerol 3-phosphate + H2O → Glycerol 3-phosphate + H+ + tetradecanoate (n-C14:0) | cytosol | 3.1.1.5 | F986_RS12765 or WP_004696940.1 or F986_RS15765 or F986_RS13730 or F986_RS16175 | -
glycerol-3-phosphate acyltransferase (C14:1) | Glycerol 3-phosphate + cis-tetradec-7-enoyl-[acyl-carrier protein] (n-C14:1) → 1-tetradec-7-enoyl-sn-glycerol 3-phosphate + acyl carrier protein | cytosol | 2.3.1.15 | F986_RS01450 | -
1-tetradec-7-enoyl-sn-glycerol 3-phosphate O-acyltransferase (n-C14:1) | 1-tetradec-7-enoyl-sn-glycerol 3-phosphate + cis-tetradec-7-enoyl-[acyl-carrier protein] (n-C14:1) → acyl carrier protein + 1,2-ditetradec-7-enoyl-sn-glycerol 3-phosphate | cytosol | 2.3.1.51 | F986_RS08920 or F986_RS09980 or F986_RS11140 | -
CDP-diacylglycerol synthetase (n-C14:1) | CTP + H+ + 1,2-ditetradec-7-enoyl-sn-glycerol 3-phosphate → CDP-1,2-ditetradec-7-enoylglycerol + Diphosphate | cytosol | 2.7.7.41 | F986_RS15095 or F986_RS08925 | -
Phosphatidylglycerol synthase (n-C14:1) | CDP-1,2-ditetradec-7-enoylglycerol + Glycerol 3-phosphate → CMP + H+ + Phosphatidylglycerophosphate (ditetradec-7-enoyl, n-C14:1) | cytosol | 2.7.8.5 | F986_RS05060 or F986_RS08900 or WP_004692729.1 | -
phosphatidylglycerol phosphate phosphatase (n-C14:1) | H2O + Phosphatidylglycerophosphate (ditetradec-7-enoyl, n-C14:1) → Phosphatidylglycerol (ditetradec-7-enoyl, n-C14:1) + phosphate | cytosol | 3.1.3.27 | WP_004684286.1 or F986_RS00420 | -
Phosphatidylserine syntase (n-C14:1) | CDP-1,2-ditetradec-7-enoylglycerol + L-serine → CMP + H+ + phosphatidylserine (ditetradec-7-enoyl, n-C14:1) | cytosol | 2.7.8.8 | WP_004691212.1 or F986_RS01040 | -
Phosphatidylserine decarboxylase (n-C14:1) | H+ + phosphatidylserine (ditetradec-7-enoyl, n-C14:1) → CO2 + phosphatidylethanolamine (ditetradec-7-enoyl, n-C14:1) | cytosol | 4.1.1.65 | F986_RS03055 or WP_004691797.1 | -
Lysophospholipase L1 (2-acylglycerophosphotidate, n-C14:1) | 1-tetradec-7-enoyl-sn-glycerol 3-phosphate + H2O → Glycerol 3-phosphate + H+ + tetradecenoate (n-C14:1) | cytosol | 3.1.1.5 | F986_RS15765 or F986_RS13730 or F986_RS16175 or F986_RS12765 or WP_004696940.1 | -
glycerol-3-phosphate acyltransferase (C16:0) | Glycerol 3-phosphate + Palmitoyl-ACP (n-C16:0ACP) → 1-hexadecanoyl-sn-glycerol 3-phosphate + acyl carrier protein | cytosol | 2.3.1.15 | F986_RS01450 | -
palmitoyl-1-acylglycerol-3-phosphate O-acyltransferase | 1-hexadecanoyl-sn-glycerol 3-phosphate + Palmitoyl-CoA (n-C16:0CoA) → CoA + 1,2-dihexadecanoyl-sn-glycerol 3-phosphate | cytosol | 2.3.1.51 | F986_RS08920 or F986_RS11140 or F986_RS09980 | -
CDP-diacylglycerol synthetase (n-C16:0) | CTP + H+ + 1,2-dihexadecanoyl-sn-glycerol 3-phosphate → CDP-1,2-dihexadecanoylglycerol + Diphosphate | cytosol | 2.7.7.41 | F986_RS15095 or F986_RS08925 | -
Phosphatidylglycerol synthase (n-C16:0) | CDP-1,2-dihexadecanoylglycerol + Glycerol 3-phosphate → CMP + H+ + Phosphatidylglycerophosphate (dihexadecanoyl, n-C16:0) | cytosol | 2.7.8.5 | F986_RS08900 or F986_RS05060 or WP_004692729.1 | -
phosphatidylglycerol phosphate phosphatase (n-C16:0) | H2O + Phosphatidylglycerophosphate (dihexadecanoyl, n-C16:0) → Phosphatidylglycerol (dihexadecanoyl, n-C16:0) + phosphate | cytosol | 3.1.3.27 | WP_004684286.1 or F986_RS00420 | -
Phosphatidylserine syntase (n-C16:0) | CDP-1,2-dihexadecanoylglycerol + L-serine → CMP + H+ + phosphatidylserine (dihexadecanoyl, n-C16:0) | cytosol | 2.7.8.8 | F986_RS01040 or WP_004691212.1 | -
Phosphatidylserine decarboxylase (n-C16:0) | H+ + phosphatidylserine (dihexadecanoyl, n-C16:0) → CO2 + phosphatidylethanolamine (dihexadecanoyl, n-C16:0) | cytosol | 4.1.1.65 | F986_RS03055 or WP_004691797.1 | -
1-hexadecanoyl-sn-glycerol 3-phosphate O-acyltransferase (n-C16:0) | 1-hexadecanoyl-sn-glycerol 3-phosphate + Palmitoyl-ACP (n-C16:0ACP) → acyl carrier protein + 1,2-dihexadecanoyl-sn-glycerol 3-phosphate | cytosol | 2.3.1.51 | F986_RS11140 or F986_RS09980 or F986_RS08920 | -
Lysophospholipase L1 (2-acylglycerophosphotidate, n-C16:0) | 1-hexadecanoyl-sn-glycerol 3-phosphate + H2O → Glycerol 3-phosphate + H+ + Hexadecanoate (n-C16:0) | cytosol | 3.1.1.5 | WP_004696940.1 or F986_RS12765 or F986_RS16175 or F986_RS13730 or F986_RS15765 | -
glycerol-3-phosphate acyltransferase (C16:1) | Glycerol 3-phosphate + cis-hexadec-9-enoyl-[acyl-carrier protein] (n-C16:1) → 1-hexadec-9-enoyl-sn-glycerol 3-phosphate + acyl carrier protein | cytosol | 2.3.1.15 | F986_RS01450 | -
1-hexadec-7-enoyl-sn-glycerol 3-phosphate O-acyltransferase (n-C16:1) | 1-hexadec-9-enoyl-sn-glycerol 3-phosphate + cis-hexadec-9-enoyl-[acyl-carrier protein] (n-C16:1) → acyl carrier protein + 1,2-dihexadec-9-enoyl-sn-glycerol 3-phosphate | cytosol | 2.3.1.51 | F986_RS09980 or F986_RS11140 or F986_RS08920 | -
CDP-diacylglycerol synthetase (n-C16:1) | CTP + H+ + 1,2-dihexadec-9-enoyl-sn-glycerol 3-phosphate → CDP-1,2-dihexadec-9-enoylglycerol + Diphosphate | cytosol | 2.7.7.41 | F986_RS15095 or F986_RS08925 | -
Phosphatidylglycerol synthase (n-C16:1) | CDP-1,2-dihexadec-9-enoylglycerol + Glycerol 3-phosphate → CMP + H+ + Phosphatidylglycerophosphate (dihexadec-9-enoyl, n-C16:1) | cytosol | 2.7.8.5 | F986_RS05060 or F986_RS08900 or WP_004692729.1 | -
phosphatidylglycerol phosphate phosphatase (n-C16:1) | H2O + Phosphatidylglycerophosphate (dihexadec-9-enoyl, n-C16:1) → Phosphatidylglycerol (dihexadec-9-enoyl, n-C16:1) + phosphate | cytosol | 3.1.3.27 | F986_RS00420 or WP_004684286.1 | -
Phosphatidylserine syntase (n-C16:1) | CDP-1,2-dihexadec-9-enoylglycerol + L-serine → CMP + H+ + phosphatidylserine (dihexadec-9-enoyl, n-C16:1) | cytosol | 2.7.8.8 | F986_RS01040 or WP_004691212.1 | -
Phosphatidylserine decarboxylase (n-C16:1) | H+ + phosphatidylserine (dihexadec-9-enoyl, n-C16:1) → CO2 + phosphatidylethanolamine (dihexadec-9enoyl, n-C16:1) | cytosol | 4.1.1.65 | F986_RS03055 or WP_004691797.1 | -
Lysophospholipase L1 (2-acylglycerophosphotidate, n-C16:1) | 1-hexadec-9-enoyl-sn-glycerol 3-phosphate + H2O → Glycerol 3-phosphate + H+ + Hexadecenoate (n-C16:1) | cytosol | 3.1.1.5 | WP_004696940.1 or F986_RS12765 or F986_RS16175 or F986_RS13730 or F986_RS15765 | -
glycerol-3-phosphate acyltransferase (C18:0) | Glycerol 3-phosphate + Octadecanoyl-ACP (n-C18:0ACP) → 1-octadecanoyl-sn-glycerol 3-phosphate + acyl carrier protein | cytosol | 2.3.1.15 | F986_RS01450 | -
stearoyl-1-acylglycerol-3-phosphate O-acyltransferase | 1-octadecanoyl-sn-glycerol 3-phosphate + Stearoyl-CoA (n-C18:0CoA) → CoA + 1,2-dioctadecanoyl-sn-glycerol 3-phosphate | cytosol | 2.3.1.51 | F986_RS09980 or F986_RS11140 or F986_RS08920 | -
CDP-diacylglycerol synthetase (n-C18:0) | CTP + H+ + 1,2-dioctadecanoyl-sn-glycerol 3-phosphate → CDP-1,2-dioctadecanoylglycerol + Diphosphate | cytosol | 2.7.7.41 | F986_RS15095 or F986_RS08925 | -
Phosphatidylglycerol synthase (n-C18:0) | CDP-1,2-dioctadecanoylglycerol + Glycerol 3-phosphate → CMP + H+ + Phosphatidylglycerophosphate (dioctadecanoyl, n-C18:0) | cytosol | 2.7.8.5 | WP_004692729.1 or F986_RS08900 or F986_RS05060 | -
phosphatidylglycerol phosphate phosphatase (n-C18:0) | H2O + Phosphatidylglycerophosphate (dioctadecanoyl, n-C18:0) → Phosphatidylglycerol (dioctadecanoyl, n-C18:0) + phosphate | cytosol | 3.1.3.27 | WP_004684286.1 or F986_RS00420 | -
Phosphatidylserine syntase (n-C18:0) | CDP-1,2-dioctadecanoylglycerol + L-serine → CMP + H+ + phosphatidylserine (dioctadecanoyl, n-C18:0) | cytosol | 2.7.8.8 | F986_RS01040 or WP_004691212.1 | -
Phosphatidylserine decarboxylase (n-C18:0) | H+ + phosphatidylserine (dioctadecanoyl, n-C18:0) → CO2 + phosphatidylethanolamine (dioctadecanoyl, n-C18:0) | cytosol | 4.1.1.65 | WP_004691797.1 or F986_RS03055 | -
1-octadecanoyl-sn-glycerol 3-phosphate O-acyltransferase (n-C18:0) | 1-octadecanoyl-sn-glycerol 3-phosphate + Octadecanoyl-ACP (n-C18:0ACP) → acyl carrier protein + 1,2-dioctadecanoyl-sn-glycerol 3-phosphate | cytosol | 2.3.1.51 | F986_RS09980 or F986_RS11140 or F986_RS08920 | -
Lysophospholipase L1 (2-acylglycerophosphotidate, n-C18:0) | 1-octadecanoyl-sn-glycerol 3-phosphate + H2O → Glycerol 3-phosphate + H+ + octadecanoate (n-C18:0) | cytosol | 3.1.1.5 | WP_004696940.1 or F986_RS12765 or F986_RS16175 or F986_RS13730 or F986_RS15765 | -
glycerol-3-phosphate acyltransferase (C18:1) | Glycerol 3-phosphate + cis-octadec-11-enoyl-[acyl-carrier protein] (n-C18:1) → 1-octadec-11-enoyl-sn-glycerol 3-phosphate + acyl carrier protein | cytosol | 2.3.1.15 | F986_RS01450 | -
1-octadec-7-enoyl-sn-glycerol 3-phosphate O-acyltransferase (n-C18:1) | 1-octadec-11-enoyl-sn-glycerol 3-phosphate + cis-octadec-11-enoyl-[acyl-carrier protein] (n-C18:1) → acyl carrier protein + 1,2-dioctadec-11-enoyl-sn-glycerol 3-phosphate | cytosol | 2.3.1.51 | F986_RS09980 or F986_RS11140 or F986_RS08920 | -
CDP-diacylglycerol synthetase (n-C18:1) | CTP + H+ + 1,2-dioctadec-11-enoyl-sn-glycerol 3-phosphate → CDP-1,2-dioctadec-11-enoylglycerol + Diphosphate | cytosol | 2.7.7.41 | F986_RS08925 or F986_RS15095 | -
Phosphatidylglycerol synthase (n-C18:1) | CDP-1,2-dioctadec-11-enoylglycerol + Glycerol 3-phosphate → CMP + H+ + Phosphatidylglycerophosphate (dioctadec-11-enoyl, n-C18:1) | cytosol | 2.7.8.5 | F986_RS08900 or F986_RS05060 or WP_004692729.1 | -
phosphatidylglycerol phosphate phosphatase (n-C18:1) | H2O + Phosphatidylglycerophosphate (dioctadec-11-enoyl, n-C18:1) → Phosphatidylglycerol (dioctadec-11-enoyl, n-C18:1) + phosphate | cytosol | 3.1.3.27 | WP_004684286.1 or F986_RS00420 | -
Phosphatidylserine syntase (n-C18:1) | CDP-1,2-dioctadec-11-enoylglycerol + L-serine → CMP + H+ + phosphatidylserine (dioctadec-11-enoyl, n-C18:1) | cytosol | 2.7.8.8 | F986_RS01040 or WP_004691212.1 | -
Phosphatidylserine decarboxylase (n-C18:1) | H+ + phosphatidylserine (dioctadec-11-enoyl, n-C18:1) → CO2 + phosphatidylethanolamine (dioctadec-11-enoyl, n-C18:1) | cytosol | 4.1.1.65 | F986_RS03055 or WP_004691797.1 | -
Lysophospholipase L1 (2-acylglycerophosphotidate, n-C18:1) | 1-octadec-11-enoyl-sn-glycerol 3-phosphate + H2O → Glycerol 3-phosphate + H+ + octadecenoate (n-C18:1) | cytosol | 3.1.1.5 | F986_RS16175 or F986_RS15765 or F986_RS13730 or WP_004696940.1 or F986_RS12765 | -
anteisopentadecanoyl-glycerol-3-phosphate O-acyltransferase | fa4coa,Anteiso-C15:0 CoA Anteisopentadecanoyl-CoA + Glycerol 3-phosphate + H+ → 1-anteisopentadecanoyl-sn-glycerol 3-phosphate (12-methyl-tetradecanoyl, anteiso-C15) + CoA | cytosol | 2.3.1.15 | F986_RS01450 | -
anteisopentadecanoyl-1-acylglycerol-3-phosphate O-acyltransferase | 1-anteisopentadecanoyl-sn-glycerol 3-phosphate (12-methyl-tetradecanoyl, anteiso-C15) + fa4coa,Anteiso-C15:0 CoA Anteisopentadecanoyl-CoA → CoA + H+ + 1,2-dianteisopentadecanoyl-sn-glycerol 3-phosphate (12-methyl-tetradecanoyl, anteiso-C15) | cytosol | 2.3.1.51 | F986_RS08920 or F986_RS09980 or F986_RS11140 | -
anteisopentadecanoyl-phosphatidate cytidylyltransferase | CTP + H+ + 1,2-dianteisopentadecanoyl-sn-glycerol 3-phosphate (12-methyl-tetradecanoyl, anteiso-C15) → CDP-1,2-dianteisopentadecanoylglycerol (12-methyl-tetradecanoyl, anteiso-C15) + Diphosphate | cytosol | 2.7.7.41 | F986_RS08925 or F986_RS15095 | -
anteisopentadecanoyl-CDPdiacylglycerolsn-glycerol-3-phosphate 3-phosphatidyltransferase | CDP-1,2-dianteisopentadecanoylglycerol (12-methyl-tetradecanoyl, anteiso-C15) + Glycerol 3-phosphate → CMP + H+ + Phosphatidylglycerophosphate (12-methyl-tetradecanoyl, anteiso-C15) | cytosol | 2.7.8.5 | WP_004692729.1 or F986_RS05060 or F986_RS08900 | -
anteisopentadecanoyl-Phosphatidylglycerophosphate phosphohydrolase | H2O + Phosphatidylglycerophosphate (12-methyl-tetradecanoyl, anteiso-C15) → Phosphatidylglycerol (12-methyl-tetradecanoyl, anteiso-C15) + phosphate | cytosol | 3.1.3.27 | F986_RS00420 or WP_004684286.1 | -
anteisopentadecanoyl-CDPdiacylglycerol-serine O-phosphatidyltransferase | CDP-1,2-dianteisopentadecanoylglycerol (12-methyl-tetradecanoyl, anteiso-C15) + L-serine → CMP + H+ + Phosphatidylserine (12-methyl-tetradecanoyl, anteiso-C15) | cytosol | 2.7.8.8 | WP_004691212.1 or F986_RS01040 | -
anteisopentadecanoyl-phosphatidylserine decarboxylase | H+ + Phosphatidylserine (12-methyl-tetradecanoyl, anteiso-C15) → CO2 + Phosphatidylethanolamine (12-methyl-tetradecanoyl, anteiso-C15) | cytosol | 4.1.1.65 | F986_RS03055 or WP_004691797.1 | -
anteisoheptadecanoyl-glycerol-3-phosphate O-acyltransferase | fa12coa,Anteiso-C17:0 CoA Anteisoheptadecanoyl-CoA + Glycerol 3-phosphate → 1-anteisoheptadecanoyl-sn-glycerol 3-phosphate (14-methyl-hexadecanoyl, anteiso-C17) + CoA | cytosol | 2.3.1.15 | F986_RS01450 | -
anteisoheptadecanoyl-1-acylglycerol-3-phosphate O-acyltransferase | 1-anteisoheptadecanoyl-sn-glycerol 3-phosphate (14-methyl-hexadecanoyl, anteiso-C17) + fa12coa,Anteiso-C17:0 CoA Anteisoheptadecanoyl-CoA → CoA + 1,2-dianteisoheptadecanoyl-sn-glycerol 3-phosphate (14-methyl-hexadecanoyl, anteiso-C17) | cytosol | 2.3.1.51 | F986_RS11140 or F986_RS09980 or F986_RS08920 | -
anteisoheptadecanoyl-phosphatidate cytidylyltransferase | CTP + H+ + 1,2-dianteisoheptadecanoyl-sn-glycerol 3-phosphate (14-methyl-hexadecanoyl, anteiso-C17) → CDP-1,2-dianteisoheptadecanoylglycerol (14-methyl-hexadecanoyl, anteiso-C17) + Diphosphate | cytosol | 2.7.7.41 | F986_RS08925 or F986_RS15095 | -
anteisoheptadecanoyl-CDPdiacylglycerolsn-glycerol-3-phosphate 3-phosphatidyltransferase | CDP-1,2-dianteisoheptadecanoylglycerol (14-methyl-hexadecanoyl, anteiso-C17) + Glycerol 3-phosphate → CMP + H+ + Phosphatidylglycerophosphate (14-methyl-hexadecanoyl, anteiso-C17) | cytosol | 2.7.8.5 | WP_004692729.1 or F986_RS08900 or F986_RS05060 | -
anteisoheptadecanoyl-Phosphatidylglycerophosphate phosphohydrolase | H2O + Phosphatidylglycerophosphate (14-methyl-hexadecanoyl, anteiso-C17) → Phosphatidylglycerol (14-methyl-hexadecanoyl, anteiso-C17) + phosphate | cytosol | 3.1.3.27 | F986_RS00420 or WP_004684286.1 | -
anteisoheptadecanoyl-CDPdiacylglycerol-serine O-phosphatidyltransferase | CDP-1,2-dianteisoheptadecanoylglycerol (14-methyl-hexadecanoyl, anteiso-C17) + L-serine → CMP + H+ + Phosphatidylserine (14-methyl-hexadecanoyl, anteiso-C17) | cytosol | 2.7.8.8 | F986_RS01040 or WP_004691212.1 | -
anteisoheptadecanoyl-phosphatidylserine decarboxylase | H+ + Phosphatidylserine (14-methyl-hexadecanoyl, anteiso-C17) → CO2 + Phosphatidylethanolamine (14-methyl-hexadecanoyl, anteiso-C17) | cytosol | 4.1.1.65 | WP_004691797.1 or F986_RS03055 | -
isotetradecanoyl-glycerol-3-phosphate O-acyltransferase | Glycerol 3-phosphate + H+ + fa1coa,Iso-C14:0 CoA Isotetradecanoyl-CoA → 1-isotetradecanoyl-sn-glycerol 3-phosphate (12-methyl-tridecanoyl, iso-C14) + CoA | cytosol | 2.3.1.15 | F986_RS01450 | -
isotetradecanoyl-1-acylglycerol-3-phosphate O-acyltransferase | 1-isotetradecanoyl-sn-glycerol 3-phosphate (12-methyl-tridecanoyl, iso-C14) + fa1coa,Iso-C14:0 CoA Isotetradecanoyl-CoA → CoA + H+ + 1,2-diisotetradecanoyl-sn-glycerol 3-phosphate (12-methyl-tridecanoyl, iso-C14) | cytosol | 2.3.1.51 | F986_RS08920 or F986_RS11140 or F986_RS09980 | -
isotetradecanoyl-phosphatidate cytidylyltransferase | CTP + H+ + 1,2-diisotetradecanoyl-sn-glycerol 3-phosphate (12-methyl-tridecanoyl, iso-C14) → CDP-1,2-diisotetradecanoylglycerol (12-methyl-tridecanoyl, iso-C14) + Diphosphate | cytosol | 2.7.7.41 | F986_RS15095 or F986_RS08925 | -